blankName (saracardoso/Metabolic_Models): Androgen metabolism
Organism: Homo sapiens
29 reactions and 23 genes.

1. MAR01945, EC 1.14.99.9
   H+ + NADPH + O2 + pregnenolone => 17alpha-hydroxypregnenolone + H2O + NADP+  (endoplasmic reticulum)
   Genes: CYP17A1 Closed in the default model.

2. MAR01960, EC 1.14.99.-
   17alpha-hydroxypregnenolone + NADPH + O2 => acetate + dehydroepiandrosterone + H2O + NADP+  (endoplasmic reticulum)
   Genes: CYP17A1 or BCO2
   Evidence: PMID 7578007, 10049998, 7578007, 10049998 Closed in the default model.

3. MAR01968, EC 1.1.1.145
   dehydroepiandrosterone + NAD+ => 5-androstene-3,17-dione + H+ + NADH  (endoplasmic reticulum)
   Genes: HSD3B1 or HSD3B2

4. MAR01971, EC 5.3.3.1
   5-androstene-3,17-dione + H+ + NAD+ => 4-androstene-3,17-dione + NADH  (endoplasmic reticulum)
   Genes: HSD3B1 or HSD3B2
   Evidence: PMID 2243100, 9536209

5. MAR01974, EC 1.1.1.62, 1.1.1.64
   4-androstene-3,17-dione + H+ + NADPH => NADP+ + testosterone  (endoplasmic reticulum)
   Genes: HSD17B6 or HSD17B2 or HSD17B1 or HSD17B3 or HSD17B7 or HSD17B12 or AKR1C3 or HSD17B11 or HSD17B8
   Evidence: PMID 10049998 Closed in the default model.

6. MAR01977, EC 1.3.1.22
   H+ + NADPH + testosterone => 5-alpha-dihydrotestosterone + NADP+  (endoplasmic reticulum)
   Genes: SRD5A3 or SRD5A1 or SRD5A2
   Evidence: PMID 2339109, 1944596, 9208814, 17986282, 9536209

7. MAR02015, EC 1.3.1.22
   4-androstene-3,17-dione + H+ + NADPH <=> 5alpha-androstane-3,17-dione + NADP+  (endoplasmic reticulum)
   Genes: SRD5A3 or SRD5A1 or SRD5A2

8. MAR02017, EC 1.1.1.209, 1.1.1.213, 1.1.1.50
   5alpha-androstane-3,17-dione + H+ + NADH => androsterone + NAD+  (endoplasmic reticulum)
   Genes: AKR1C2 or AKR1C1 or AKR1C3 or AKR1C4

9. MAR02019, EC 1.1.1.209, 1.1.1.213, 1.1.1.50
   5alpha-androstane-3,17-dione + H+ + NADPH => androsterone + NADP+  (endoplasmic reticulum)
   Genes: AKR1C2 or AKR1C1 or AKR1C3 or AKR1C4 Closed in the default model.

10. MAR02020, EC 3.1.6.2
   androsterone sulfate + H2O <=> androsterone + H+ + sulfate  (cytosol)
   Genes: STS
   Evidence: PMID 2969800

11. MAR02025, EC 3.1.6.2
   5-alpha-dihydrotestosterone + H+ + sulfate => 5alpha-dihydrotestosterone-sulfate + H2O  (cytosol)
   Genes: STS
   Evidence: PMID 11886493 Closed in the default model.

12. MAR01944, EC 1.14.99.9
   H+ + NADPH + O2 + pregnenolone => 17alpha-hydroxypregnenolone + H2O + NADP+  (cytosol)
   Genes: CYP17A1
   Evidence: PMID 10406467

13. MAR01958, EC 4.1.2.30
   17alpha-hydroxypregnenolone + 2 H+ + 2 NADPH + O2 => acetaldehyde + dehydroepiandrosterone + 2 H2O + 2 NADP+  (cytosol)
   Genes: CYP17A1
   Evidence: PMID 10406467, 9536209 Closed in the default model.

14. MAR01967, EC 1.1.1.145
   dehydroepiandrosterone + NAD+ => 5-androstene-3,17-dione + H+ + NADH  (cytosol)
   Genes: HSD3B1 or HSD3B2

15. MAR01970, EC 5.3.3.1
   5-androstene-3,17-dione + H+ + NAD+ => 4-androstene-3,17-dione + NADH  (cytosol)
   Genes: HSD3B1 or HSD3B2
   Evidence: PMID 2243100, 9536209

16. MAR01973, EC 1.1.1.62, 1.1.1.64
   4-androstene-3,17-dione + H+ + NADPH => NADP+ + testosterone  (cytosol)
   Genes: HSD17B6 or HSD17B2 or HSD17B1 or HSD17B3 or HSD17B7 or HSD17B12 or AKR1C3 or HSD17B11 or HSD17B8
   Evidence: PMID 2197970, 8547185, 8075637, 9536209, 10049998 Closed in the default model.

17. MAR01976, EC 1.3.1.22
   H+ + NADPH + testosterone => 5-alpha-dihydrotestosterone + NADP+  (cytosol)
   Genes: SRD5A3 or SRD5A1 or SRD5A2
   Evidence: PMID 2339109, 1944596, 9208814, 17986282, 9536209

18. MAR01978, EC 1.1.1.50
   5-alpha-dihydrotestosterone + H+ + NADPH <=> 5alpha-androstane-3alpha,17beta-diol + NADP+  (cytosol)
   Genes: AKR1C4
   Evidence: PMID 11134149, 10487690

19. MAR02014, EC 1.3.1.3, 1.3.99.6
   4-androstene-3,17-dione + H+ + NADPH <=> 5alpha-androstane-3,17-dione + NADP+  (cytosol)
   Genes: AKR1D1

20. MAR02016, EC 1.1.1.209, 1.1.1.213, 1.1.1.50
   5alpha-androstane-3,17-dione + H+ + NADH => androsterone + NAD+  (cytosol)
   Genes: AKR1C2 or AKR1C1 or AKR1C3 or AKR1C4 Closed in the default model.

21. MAR02018, EC 1.1.1.209, 1.1.1.213, 1.1.1.50
   5alpha-androstane-3,17-dione + H+ + NADPH => androsterone + NADP+  (cytosol)
   Genes: AKR1C2 or AKR1C1 or AKR1C3 or AKR1C4 Closed in the default model.

22. MAR01969, EC 2.8.2.4
   dehydroepiandrosterone + PAPS => dehydroepiandrosterone sulfate + H+ + PAP  (cytosol)
   Genes: SULT1E1
   Evidence: PMID 7589785, 10049998 Closed in the default model.

23. MAR01959, EC 1.14.99.-
   17alpha-hydroxypregnenolone + NADPH + O2 => acetate + dehydroepiandrosterone + H2O + NADP+  (cytosol)
   Genes: CYP17A1 or BCO2
   Evidence: PMID 7578007, 10049998, 7578007, 10049998 Closed in the default model.

24. MAR01962, EC 2.8.2.2
   17alpha-hydroxypregnenolone + PAPS => 17alpha-hydroxypregnenolone sulfate + H+ + PAP  (cytosol)
   Genes: SULT2B1
   Evidence: PMID 1606923, 10049998

25. MAR01963, EC 3.1.6.2
   17alpha-hydroxypregnenolone sulfate + H2O => 17alpha-hydroxypregnenolone + H+ + sulfate  (cytosol)
   Genes: STS
   Evidence: PMID 1606923, 10049998 Closed in the default model.

26. MAR01982, EC 1.1.1.145
   17alpha-hydroxypregnenolone + NAD+ => H+ + NADH + pregn-5-ene-3,20-dione-17-ol  (cytosol)
   Genes: HSD3B1 or HSD3B2
   Evidence: PMID 2243100, 2770297, 1944309, 12832414 Closed in the default model.

27. MAR01983, EC 5.3.3.1
   pregn-5-ene-3,20-dione-17-ol => 17alpha-hydroxyprogesterone  (cytosol)
   Genes: HSD3B1 or HSD3B2
   Evidence: PMID 2243100 Closed in the default model.

28. MAR01952, EC 2.8.2.2
   PAPS + pregnenolone => H+ + PAP + pregnenolone sulfate  (cytosol)
   Genes: SULT2B1

29. MAR01953, EC 3.1.6.2
   H2O + pregnenolone sulfate => H+ + pregnenolone + sulfate  (cytosol)
   Genes: STS
   Evidence: PMID 10049998, 1606923 Closed in the default model.